Shen2019 (dwgoblue/SCOOTI): Transport, Golgi Apparatus
Organism: Homo sapiens
72 reactions and 12 genes.

reaction | equation | compartment | EC | gene rule | PMID
ACGAGBSIDEtg: acgagbside hs intracellular transport | alpha GalNAc globoside (homo sapiens) [cytosol] <=> alpha GalNAc globoside (homo sapiens) [Golgi apparatus] | several | - | - | -
ACGALFUCGALACGALFUC12GAL14ACGLCGALGLUSIDEtg: blood group intracellular transport | Type IIIA glycolipid [Golgi apparatus] <=> Type IIIA glycolipid [cytosol] | several | - | - | -
ACGALFUCGALACGALFUCGALACGLCGAL14ACGLCGALGLUSIDEtg: blood group intracellular transport | Type IIIAb [Golgi apparatus] <=> Type IIIAb [cytosol] | several | - | - | -
ACGALtlg: N-acetyl-galactosamine intracellular transport | N-Acetyl-D-galactosamine [Golgi apparatus] <=> N-Acetyl-D-galactosamine [cytosol] | several | - | - | -
ACGBGBSIDEtg: acgbgbside hs intracellular transport | beta GalNAc globoside (homo sapiens) [cytosol] <=> beta GalNAc globoside (homo sapiens) [Golgi apparatus] | several | - | - | -
ACN13ACNGALGBSIDEtg: acn13acngalgbside hs intracellular transport | sialyl (1,3) sialyl (2,6) galactosylgloboside (homo sapiens) [cytosol] <=> sialyl (1,3) sialyl (2,6) galactosylgloboside (homo sapiens) [Golgi apparatus] | several | - | - | -
ACN23ACNGALGBSIDEtg: acn23acngalgbside intracellular transport | sialyl (2,3) sialyl (2,6) galactosylgloboside (homo sapiens) [cytosol] <=> sialyl (2,3) sialyl (2,6) galactosylgloboside (homo sapiens) [Golgi apparatus] | several | - | - | -
ACNACNGAL14ACGLCGALGLUSIDEtg: blood group intracellular transport | 3',8'-LD1 [Golgi apparatus] <=> 3',8'-LD1 [cytosol] | several | - | - | -
ACNACNGALGBSIDEtg: acnacngalgbside hs intracellular transport | disialyl galactosylgloboside (homo sapiens) [cytosol] <=> disialyl galactosylgloboside (homo sapiens) [Golgi apparatus] | several | - | - | -
ACNGALACGLCGAL14ACGLCGALGLUSIDEtg: blood group intracellular transport | VI3NeuAc-nLc6Cer [Golgi apparatus] <=> VI3NeuAc-nLc6Cer [cytosol] | several | - | - | -
ACtg: acetate transport, Golgi apparatus | Acetate [cytosol] <=> Acetate [Golgi apparatus] | several | - | - | -
CERT1gt: ceramide transport protein | ceramide (homo sapiens) [cytosol] <=> ceramide (homo sapiens) [Golgi apparatus] | several | - | CERT1 | -
CERT2gt: ceramide transport protein | glucocerebroside (homo sapiens) [cytosol] <=> glucocerebroside (homo sapiens) [Golgi apparatus] | several | - | CERT1 | -
CHOLPtg: choline phosphate intracellular transport | Choline phosphate [cytosol] <=> Choline phosphate [Golgi apparatus] | several | - | - | -
CHOLtg: choline intracellular transport | Choline [Golgi apparatus] <=> Choline [cytosol] | several | - | - | -
CHSTEROLtg: cholesterol efflux (ATP depedent), golgi | ATP [cytosol] + Cholesterol [Golgi apparatus] + H2O [cytosol] => ADP [cytosol] + Cholesterol [cytosol] + H+ [cytosol] + Phosphate [cytosol] | several | - | ABCA1 | -
CMPACNAtg: CMP-Sia Golgi transport via CMP antiport | CMP [Golgi apparatus] + CMP-N-acetylneuraminate [cytosol] <=> CMP [cytosol] + CMP-N-acetylneuraminate [Golgi apparatus] | several | - | SLC35A1 | -
CO2tg: CO2 Golgi transport | CO2 [cytosol] <=> CO2 [Golgi apparatus] | several | - | - | -
DIGALSGALSIDEtg: digalsgalside hs intracellular transport | Digalactosylceramidesulfate [cytosol] <=> Digalactosylceramidesulfate [Golgi apparatus] | several | - | - | -
DIGALSIDEtg: digalside hs intracellular transport | Digalactosylceramide [cytosol] <=> Digalactosylceramide [Golgi apparatus] | several | - | - | -
FUC13GALACGLCGAL14ACGLCGALGLUSIDEtg: blood group intracellular transport | III3Fuc-nLc6Cer [Golgi apparatus] <=> III3Fuc-nLc6Cer [cytosol] | several | - | - | -
FUC14GALACGLCGALGLUSIDEtg: blood group intracellular transport | Lea glycolipid [Golgi apparatus] <=> Lea glycolipid [cytosol] | several | - | - | -
FUCACGALFUCGALACGLCGALGLUSIDEtg: blood group intracellular transport | (Gal)2 (GalNAc)1 (Glc)1 (GlcNAc)1 (LFuc)2 (Cer)1 [Golgi apparatus] <=> (Gal)2 (GalNAc)1 (Glc)1 (GlcNAc)1 (LFuc)2 (Cer)1 [cytosol] | several | - | - | -
FUCACNGAL14ACGLCGALGLUSIDEtg: blood group intracellular transport | IV3-a-NeuAc,III3-a-Fuc-nLc4Cer [Golgi apparatus] <=> IV3-a-NeuAc,III3-a-Fuc-nLc4Cer [cytosol] | several | - | - | -
FUCACNGALACGLCGALGLUSIDEtg: blood group intracellular transport | IV3-a-Neu5Ac,III4-a-Fuc-Lc4Cer [Golgi apparatus] <=> IV3-a-Neu5Ac,III4-a-Fuc-Lc4Cer [cytosol] | several | - | - | -
FUCFUC12GAL14ACGLCGALGLUSIDEtg: blood group intracellular transport | Ley glycolipid [Golgi apparatus] <=> Ley glycolipid [cytosol] | several | - | - | -
FUCFUC132GALACGLCGAL14ACGLCGALGLUSIDEtg: blood group intracellular transport | V3Fuc,III3Fuc-nLc6Cer [Golgi apparatus] <=> V3Fuc,III3Fuc-nLc6Cer [cytosol] | several | - | - | -
FUCFUCFUCGALACGLC13GALACGLCGAL14ACGLCGALGLUSIDEtg: blood group intracellular transport | (Gal)4 (Glc)1 (GlcNAc)3 (LFuc)3 (Cer)1 [Golgi apparatus] <=> (Gal)4 (Glc)1 (GlcNAc)3 (LFuc)3 (Cer)1 [cytosol] | several | - | - | -
FUCFUCFUCGALACGLCGAL14ACGLCGALGLUSIDEtg: blood group intracellular transport | (Gal)3 (Glc)1 (GlcNAc)2 (LFuc)3 (Cer)1 [Golgi apparatus] <=> (Gal)3 (Glc)1 (GlcNAc)2 (LFuc)3 (Cer)1 [cytosol] | several | - | - | -
FUCFUCGALACGLCGALGLUSIDEtg: blood group intracellular transport | Leb glycolipid [Golgi apparatus] <=> Leb glycolipid [cytosol] | several | - | - | -
FUCGAL14ACGLCGALGLUSIDEtg: blood group intracellular transport | Lacto-N-fucopentaosyl III ceramide [Golgi apparatus] <=> Lacto-N-fucopentaosyl III ceramide [cytosol] | several | - | - | -
FUCGALFUCGALACGLCGALGLUSIDEtg: blood group intracellular transport | (Gal)3 (Glc)1 (GlcNAc)1 (LFuc)2 (Cer)1 [Golgi apparatus] <=> (Gal)3 (Glc)1 (GlcNAc)1 (LFuc)2 (Cer)1 [cytosol] | several | - | - | -
FUCGALGBSIDEtg: fucgalgbside hs intracellular transport | fucosyl galactosylgloboside (homo sapiens) [cytosol] <=> fucosyl galactosylgloboside (homo sapiens) [Golgi apparatus] | several | - | - | -
GALACGLCGALGBSIDEtg: galacglcgalgbside hs intracellular transport | Gal-GlcNAc-Gal globoside (homo sapiens) [cytosol] <=> Gal-GlcNAc-Gal globoside (homo sapiens) [Golgi apparatus] | several | - | - | -
GALFUC12GAL14ACGLCGALGLUSIDEtg: blood group intracellular transport | (Gal)3 (Glc)1 (GlcNAc)1 (LFuc)1 (Cer)1 [Golgi apparatus] <=> (Gal)3 (Glc)1 (GlcNAc)1 (LFuc)1 (Cer)1 [cytosol] | several | - | - | -
GALFUCGALACGLCGAL14ACGLCGALGLUSIDEtg: blood group intracellular transport | (Gal)4 (Glc)1 (GlcNAc)2 (LFuc)1 (Cer)1 [Golgi apparatus] <=> (Gal)4 (Glc)1 (GlcNAc)2 (LFuc)1 (Cer)1 [cytosol] | several | - | - | -
GALGALFUCFUCGALACGLCGALACGLCGAL14ACGLCGALGLUSIDEtg: blood group intracellular transport | (Gal)6 (Glc)1 (GlcNAc)3 (LFuc)2 (Cer)1 [Golgi apparatus] <=> (Gal)6 (Glc)1 (GlcNAc)3 (LFuc)2 (Cer)1 [cytosol] | several | - | - | -
GALGALGALTHCRMtg: galgalgalthcrm hs intracellular transport | Gal-Gal-Gal-Gal-Gal-Glc-Cer (homo sapiens) [cytosol] <=> Gal-Gal-Gal-Gal-Gal-Glc-Cer (homo sapiens) [Golgi apparatus] | several | - | - | -
GALGLUSIDEtg: galgluside hs intracellular transport | galactosyl glucosyl ceramide [cytosol] <=> galactosyl glucosyl ceramide [Golgi apparatus] | several | - | - | -
GALSIDEtg: galactocerebroside intracellular transport | galactocerebroside (homo sapiens) [cytosol] <=> galactocerebroside (homo sapiens) [Golgi apparatus] | several | - | - | -
GD1B2tg: gd1b2 hs intracellular transport | GD1beta (homo sapiens) [cytosol] <=> GD1beta (homo sapiens) [Golgi apparatus] | several | - | - | -
GD1Ctg: gd1c hs  intracellular transport | GD1c (homo sapiens) [cytosol] <=> GD1c (homo sapiens) [Golgi apparatus] | several | - | - | -
GDPFUCtg: GDPFuc Golgi transport via CMP antiport | GDP-L-fucose [cytosol] + GMP [Golgi apparatus] <=> GDP-L-fucose [Golgi apparatus] + GMP [cytosol] | several | - | SLC35C1 | -
GDPtg: GDP intracellular transport | GDP [cytosol] <=> GDP [Golgi apparatus] | several | - | - | -
GLCtg: glucose transport, Golgi apparatus | D-Glucose [cytosol] <=> D-Glucose [Golgi apparatus] | several | - | SLC2A1 | -
GP1CALPHAtg: gp1calpha hs intracellular transport | GP1c alpha (homo sapiens) [cytosol] <=> GP1c alpha (homo sapiens) [Golgi apparatus] | several | - | - | -
GP1Ctg: gp1c hs intracellular transport | GP1c (homo sapiens) [cytosol] <=> GP1c (homo sapiens) [Golgi apparatus] | several | - | - | -
GQ1BALPHAtg: gq1balpha hs intracellular transport | GQ1balpha (homo sapiens) [cytosol] <=> GQ1balpha (homo sapiens) [Golgi apparatus] | several | - | - | -
GQ1Btg: gq1b hs intracellular transport | GQ1b (homo sapiens) [cytosol] <=> GQ1b (homo sapiens) [Golgi apparatus] | several | - | - | -
GT1Atg: gt1a hs intracellular transport | GT1a (homo sapiens) [cytosol] <=> GT1a (homo sapiens) [Golgi apparatus] | several | - | - | -
H2Otg: H2O transport, Golgi apparatus | H2O [cytosol] <=> H2O [Golgi apparatus] | several | - | - | -
Kt3g: potassium transport  via proton antiport | H+ [Golgi apparatus] + potassium [cytosol] <=> H+ [cytosol] + potassium [Golgi apparatus] | several | - | SLC9A7 or SLC9A8 | -
MANtg: mannose efflux from Golgi apparatus | D-Mannose [Golgi apparatus] => D-Mannose [cytosol] | several | - | - | -
NAt3_1g: sodium proton antiporter (H:NA is 1:1) | H+ [Golgi apparatus] + Sodium [cytosol] <=> H+ [cytosol] + Sodium [Golgi apparatus] | several | - | SLC9A7 or SLC9A8 | -
OAGD3tg: oagd3 hs intracellular transport | 9-O-Acetylated GD3 (homo sapiens) [cytosol] <=> 9-O-Acetylated GD3 (homo sapiens) [Golgi apparatus] | several | - | - | -
OAGT3tg: oagt3 hs intracellular transport | 9-O-Acetylated GT3 (homo sapiens) [cytosol] <=> 9-O-Acetylated GT3 (homo sapiens) [Golgi apparatus] | several | - | - | -
PAPStg: 3'-Phosphoadenylyl sufate Golgi transport | 3'-Phosphoadenylyl sulfate [cytosol] <=> 3'-Phosphoadenylyl sulfate [Golgi apparatus] | several | - | SLC35B2 | -
PAPtg: adenosine 3',5'-bisphosphate Golgi transport | Adenosine 3',5'-bisphosphate [Golgi apparatus] => Adenosine 3',5'-bisphosphate [cytosol] | several | - | - | -
PA_HStg: phosphatidate scramblase | phosphatidic acid (homo sapiens) [cytosol] <=> phosphatidic acid (homo sapiens) [Golgi apparatus] | several | - | - | -
PCHOL_HStg: phosphatidylcholine scramblase | Phosphatidylcholine (homo sapiens) [cytosol] <=> Phosphatidylcholine (homo sapiens) [Golgi apparatus] | several | - | - | -
PE_HStg: phosphatidylethanolamine scramblase | phosphatidylethanolamine (homo sapiens) [cytosol] <=> phosphatidylethanolamine (homo sapiens) [Golgi apparatus] | several | - | - | -
PItg: phosphate transport, Golgi apparatus | Phosphate [Golgi apparatus] => Phosphate [cytosol] | several | - | - | -
PS_HStg: phosphatidylserine scramblase | phosphatidylserine (homo sapiens) [cytosol] <=> phosphatidylserine (homo sapiens) [Golgi apparatus] | several | - | - | -
SGALSIDEtg: sgalside hs intracellular transport | sulfatide galactocerebroside (homo sapiens) [cytosol] <=> sulfatide galactocerebroside (homo sapiens) [Golgi apparatus] | several | - | - | -
SPHMYLNtg: sphingomyelin intracellular transport | sphingomyelin (homo sapiens) [cytosol] <=> sphingomyelin (homo sapiens) [Golgi apparatus] | several | - | - | -
XSERtg: Xyl-L-Ser (protein) transport from endoplasmic reticulum to Golgi apparatus | Xyl-L-Ser (protein) [endoplasmic reticulum] => Xyl-L-Ser (protein) [Golgi apparatus] | several | - | - | -
UDPGALtg: UDP-Gal Golgi transport via CMP antiport | UDPgalactose [cytosol] + UMP [Golgi apparatus] <=> UDPgalactose [Golgi apparatus] + UMP [cytosol] | several | - | SLC35A2 | -
UDPGLCAtg: UDPGlcA Golgi transport via UMP antiport | UDP-D-glucuronate [Golgi apparatus] + UMP [cytosol] <=> UDP-D-glucuronate [cytosol] + UMP [Golgi apparatus] | several | - | - | -
UDPGLCtg: UDP-Glc Golgi transport via CMP antiport | UDPglucose [cytosol] + UMP [Golgi apparatus] <=> UDPglucose [Golgi apparatus] + UMP [cytosol] | several | - | SLC35B4 or SLC35D2 or SLC35A3 | -
UDPXYLtg: UDP-Xyl Golgi transport via CMP antiport | UDP-D-xylose [cytosol] + UMP [Golgi apparatus] <=> UDP-D-xylose [Golgi apparatus] + UMP [cytosol] | several | - | SLC35B4 | -
UGALNACtg: UDP-GalNAc Golgi transport via CMP antiport | UDP-N-acetyl-D-galactosamine [cytosol] + UMP [Golgi apparatus] <=> UDP-N-acetyl-D-galactosamine [Golgi apparatus] + UMP [cytosol] | several | - | SLC35A2 | -
UGLCNACtg: UDP-GlcNAc Golgi transport via CMP antiport | UDP-N-acetyl-D-glucosamine [cytosol] + UMP [Golgi apparatus] <=> UDP-N-acetyl-D-glucosamine [Golgi apparatus] + UMP [cytosol] | several | - | SLC35D2 | -

Genes: CERT1, ABCA1, SLC35A1, SLC35C1, SLC2A1, SLC9A7, SLC9A8, SLC35B2, SLC35A2, SLC35B4, SLC35D2, SLC35A3